One subsystem of 764299.3 (emmamglass/ProbioticsAndWomensHealth), a genome-scale metabolic model of Streptococcus ictaluri 707-05: 15 reactions and 30 genes.
The model file names no subsystems; reactions are grouped by the subsystem or pathway that their identifiers have in BiGG, VMH, KEGG or MetaCyc, so a group may be only a fragment of its pathway.
The model names genes by KEGG entries, such as sub:SUB1204. These are probably homologs, not this organism's own genes.

1. 2-Dehydro-3-Deoxy-D-Gluconate-6-Phosphate D-Glyceraldehyde-3-Phosphate-Lyase, EC 4.1.2.-, 4.1.2.14
   2-Keto-3-deoxy-6-phosphogluconate <=> Glyceraldehyde3-phosphate + Pyruvate  (cytosol)
   Genes: sub:SUB1204 or sezo:SeseC_01682

2. 2-Deoxy-D-Ribose-5-Phosphate Acetaldehyde-Lyase (D-Glyceraldehyde-3-Phosphate-Forming), EC 4.1.2.4
   deoxyribose-5-phosphate <=> Acetaldehyde + Glyceraldehyde3-phosphate  (cytosol)
   Genes: sds:SDEG_1049 or spi:MGAS10750_Spy1643

3. Transketolase, EC 2.2.1.1
   D-Xylulose5-phosphate + alpha-D-Ribose 5-phosphate <=> Sedoheptulose7-phosphate + Glyceraldehyde3-phosphate  (cytosol)
   Genes: spf:SpyM50415 or sezo:SeseC_00137 or apv:Apar_0129 or sezo:SeseC_00135

4. D-Fructose 6-phosphate:D-glyceraldehyde-3-phosphate glycolaldehyde transferase, EC 2.2.1.1
   D-Xylulose5-phosphate + D-Erythrose4-phosphate <=> Glyceraldehyde3-phosphate + 6-O-phosphonato-beta-D-fructofuranose  (cytosol)
   Genes: spf:SpyM50415 or sezo:SeseC_00137 or apv:Apar_0129 or sezo:SeseC_00135

5. Transaldolase, EC 2.2.1.2
   Glyceraldehyde3-phosphate + Sedoheptulose7-phosphate <=> D-fructose-6-phosphate + D-Erythrose4-phosphate  (cytosol)
   Genes: sdg:SDE12394_00715 or spy:SPy_1678

6. Ribokinase, EC 2.7.1.15
   D-Ribose + ATP <=> ribose-5-phosphate + ADP + H+  (cytosol)
   Genes: thq:T2812B_09120 or mbj:KQ51_01759 or sda:GGS_1397 or vga:BSQ33_03655

7. 5-phosphoribose isomerase, EC 5.3.1.6
   ribose-5-phosphate <=> D-Ribulose5-phosphate  (cytosol)
   Genes: xfu:XFF4834R_chr00830 or sph:MGAS10270_Spy0753

8. Phosphogluconate Dehydrogenase (Decarboxylating), EC 1.1.1.351, 1.1.1.44
   6-Phospho-D-gluconate + NADP <=> NADPH + CO2 + D-Ribulose5-phosphate  (cytosol)
   Genes: snu:SPNA45_01674

9. Erythrose-4-Phosphate Epimerase, EC 5.1.3.1
   D-Ribulose5-phosphate <=> D-Xylulose5-phosphate  (cytosol)
   Genes: sda:GGS_1770

10. 5-phosphoribose pyrophosphorylase, EC 2.7.6.1
   ATP + ribose-5-phosphate <=> PRPP + AMP + H+  (cytosol)
   Genes: sdg:SDE12394_04985 or sda:GGS_0036

11. ATP:(R)-glycerate 2-phosphotransferase, EC 2.7.1.-, 2.7.1.165, 2.7.1.31
   Glycerate + ATP <=> ADP + H+ + 2-Phospho-D-glycerate  (cytosol)
   Genes: efa:EF2646 or caer:CSV91_07250 or crn:CAR_c01630

12. Phosphoglucomutase, EC 5.4.2.2, 5.4.2.7
   Ribose 1-phosphate <=> alpha-D-Ribose 5-phosphate  (cytosol)
   Genes: sph:MGAS10270_Spy0754 or salx:SALLE_v1c03860 or sdc:SDSE_1598 or sds:SDEG_1043

13. 2-Deoxy-D-ribose 1-phosphate 1,5-phosphomutase, EC 5.4.2.7
   deoxyribose-1-phosphate <=> deoxyribose-5-phosphate  (cytosol)
   Genes: sph:MGAS10270_Spy0754

14. Deoxyribokinase, EC 2.7.1.15
   deoxyribose-5-phosphate + ADP + H+ <=> Thyminose + ATP  (cytosol)
   Genes: thq:T2812B_09120 or mbj:KQ51_01759 or sda:GGS_1397 or vga:BSQ33_03655

15. ATP:2-dehydro-3-deoxy-D-gluconate 6-phosphotransferase, EC 2.7.1.45
   ATP + 2-keto-3-deoxygluconate <=> 2-Dehydro-3-deoxy-D-galactonate 6-phosphate + ADP + H+  (cytosol)
   Genes: sph:MGAS10270_Spy1175 or sez:Sez_1301 or sdc:SDSE_1446

Subsystem: Pentose phosphate pathway